Nicotinate and nicotinamide metabolism in Pseudomonas aeruginosa
Subsystem of Pseudomonas_aeruginosa_RSW15_SEED_model (liaochen1988/Source_code_for_Pseudomonas_Metabolomics_Paper), a genome-scale metabolic model of Pseudomonas aeruginosa. It holds 11 reactions and 18 genes.
The model file names no subsystems; reactions are grouped by the subsystem or pathway that their identifiers have in BiGG, VMH, KEGG or MetaCyc, so a group may be only a fragment of its pathway.

1. Nicotinamide amidohydrolase, EC 3.5.1.19, 3.5.1.4
   H2O + Nicotinamide -> NH3 + Niacin  (cytosol_0)
   Genes: fig|287.6645.peg.5730

2. Nicotinate D ribonucleotide diphosphate phosphoribosyltransferase, EC 2.4.2.11
   PPi + Nicotinate ribonucleotide <-> PRPP + Niacin  (cytosol_0)
   Genes: fig|287.6645.peg.5148 or fig|287.6645.peg.5731

3. Nicotinate nucleotide pyrophosphate phosphoribosyltransferase carboxylating, EC 2.4.2.19
   H+ + PRPP + Quinolinate -> CO2 + PPi + Nicotinate ribonucleotide  (cytosol_0)
   Genes: fig|287.6645.peg.5300 or fig|287.6645.peg.6243

4. ATP:nicotinamide-nucleotide adenylyltransferase, EC 2.7.7.1, 2.7.7.18
   ATP + Nicotinate ribonucleotide <-> PPi + Deamido-NAD  (cytosol_0)
   Genes: (fig|287.6645.peg.5729 or fig|287.6645.peg.1028) or (fig|287.6645.peg.1536 or fig|287.6645.peg.6404 or fig|287.6645.peg.3320) or (fig|287.6645.peg.5729 or fig|287.6645.peg.1028)

5. deamido NAD ammonia ligase AMP forming, EC 6.3.1.5, 6.3.5.1
   ATP + NH3 + Deamido-NAD -> NAD + PPi + AMP + 2 H+  (cytosol_0)
   Genes: fig|287.6645.peg.5732

6. NADPH:NAD+ oxidoreductase (B-specific), EC 1.6.1.1, 1.6.1.2, 1.6.1.3
   NAD + NADPH <-> NADH + NADP  (cytosol_0)
   Genes: fig|287.6645.peg.2154 or fig|287.6645.peg.216

7. ATP:N-ribosylnicotinamide 5'-phosphotransferase, EC 2.7.1.22
   ATP + N-Ribosylnicotinamide <-> ADP + H+ + Nicotinamide ribonucleotide  (cytosol_0)
   Genes: fig|287.6645.peg.3658 or fig|287.6645.peg.5339

8. ATP:nicotinamide-nucleotide adenylyltransferase, EC 2.7.7.1, 2.7.7.18
   ATP + Nicotinamide ribonucleotide <-> NAD + PPi  (cytosol_0)
   Genes: (fig|287.6645.peg.3320 or fig|287.6645.peg.1536 or fig|287.6645.peg.6404) or (fig|287.6645.peg.5729 or fig|287.6645.peg.1028)

9. ATP:NAD+ 2'-phosphotransferase, EC 2.7.1.23
   ATP + NAD <-> NADP + ADP + H+  (cytosol_0)
   Genes: fig|287.6645.peg.2008

10. L aspartate oxygen oxidoreductase, EC 1.4.3.16
   O2 + L-Aspartate -> H2O2 + H+ + Iminoaspartate  (cytosol_0)
   Genes: fig|287.6645.peg.4912

11. glycerone phosphate iminosuccinate alkyltransferase cyclizing, EC 2.5.1.72
   Glycerone-phosphate + Iminoaspartate -> 2 H2O + Phosphate + Quinolinate  (cytosol_0)
   Genes: fig|287.6645.peg.4670